CFT073 (PaulineGHG/aucomana): muropeptide degradation
Organism: an organism or community that the file does not name
3 reactions and 3 genes.

- L-alanyl-γ-D-glutamyl-meso-2,6-diaminopimeloyl-D-alanine + H2O => L-alanyl-γ-D-glutamyl-meso-diaminopimelate + D-alanine in the cytosol. Muramoyltetrapeptide carboxypeptidase, encoded by c1641.
- L-alanyl-D-glutamate <=> L-alanyl-L-glutamate in the cytosol. L-alanyl-gamma-glutamate epimerase, encoded by c1797.
- L-alanyl-L-glutamate + H2O => L-alanine + L-glutamate in the cytosol. L-alanyl-gamma-L-glutamate peptidase, encoded by c0383.